Tyrosine metabolism - Chromobacterium sp. HL1
KEGG pathway chhl00350
Organism: Chromobacterium sp. HL1 (Prokaryotes > Bacteria > Betaproteobacteria > Neisseriales)
Derived from the reference map by orthology, which does not show that the pathway is active here.
Only part of this genome's gene assignments is listed here.
Class: Metabolism > Amino acid metabolism

[Reactions]
  4-Maleylacetoacetate <=> 4-Fumarylacetoacetate (R03181, EC 5.2.1.2). Catalysed by maleylacetoacetate isomerase: maiA (AB1Z25_17105).
  3,4-Dihydroxyphenylethyleneglycol <=> 3,4-Dihydroxymandelaldehyde. 3,4-Dihydroxyphenylethyleneglycol + NAD+ <=> 3,4-Dihydroxymandelaldehyde + NADH + H+ (R04880, EC 1.1.1.1). Catalysed by acetaldehyde dehydrogenase / alcohol dehydrogenase: adhE (AB1Z25_03410).
